# Phosphatidylcholine Biosynthesis PC(18:0/18:3(6Z,9Z,12Z)) (SMP0086872, PW087891)

Organism: Rattus norvegicus
Category: Metabolite Pathway / Metabolic
Propagated by homology from PW015241

## Summary
Phosphatidylcholines (PC) are a class of phospholipids that incorporate a phosphocholine headgroup into a diacylglycerol backbone. They are the most abundant phospholipid in eukaryotic cell membranes and has both structural and signalling roles. In eukaryotes, there exist two phosphatidylcholine biosynthesis pathways: the Kennedy pathway and the methylation pathway. The Kennedy pathway begins with the direct phosphorylation of free choline into phosphocholine followed by conversion into CDP-choline and subsequently phosphatidylcholine. It is the major synthesis route in animals. The methylation pathway involves the 3 successive methylations of phosphatidylethanolamine to form phosphatidylcholine. The first reaction of the Kennedy pathway involves the cytosol-localized enzyme choline/ethanolamine kinase catalyzing the conversion of choline into phosphocholine. Second, choline-phosphate cytidylyltransferase, localized to the endoplasmic reticulum membrane, catalyzes the conversion of phosphocholine to CDP-choline. Last, choline/ethanolaminephosphotransferase catalyzes phosphatidylcholine biosynthesis from CDP-choline. It requires either magnesium or manganese ions as cofactors. A parallel Kennedy pathway forms phosphatidylethanolamine from ethanolamine - the only difference being a different enzyme, ethanolamine-phosphate cytidylyltransferase, catalyzing the second step. Phosphatidylethanolamine is also synthesized from phosphatidylserine in the mitochondrial membrane by phosphatidylserine decarboxylase. Phosphatidylethanolamine funnels into the methylation pathway in which phosphatidylethanolamine N-methyltransferase (PEMT) then catalyzes three sequential N-methylation steps to convert phosphatidylethanolamine to phosphatidylcholine. PEMT uses S-adenosyl-L-methionine as a methyl donor.

## Reactions and transport
1. PS(18:0/18:3(6Z,9Z,12Z)) => Carbon dioxide + PE(18:0/18:3(6Z,9Z,12Z)); enzyme: Phosphatidylserine decarboxylase proenzyme, mitochondrial (Pisd)
2. Transport: PE(18:0/18:3(6Z,9Z,12Z)) [Endoplasmic Reticulum Membrane] => PE(18:0/18:3(6Z,9Z,12Z)) [Mitochondrial membrane]
3. Transport: PE(18:0/18:3(6Z,9Z,12Z)) [Mitochondrial Inner Membrane] => PE(18:0/18:3(6Z,9Z,12Z)) [Mitochondrial membrane]
4. PE(18:0/18:3(6Z,9Z,12Z)) + S-Adenosylmethionine => S-Adenosylhomocysteine + PE-NMe(18:0/18:3(6Z,9Z,12Z)); enzyme: Phosphatidylethanolamine N-methyltransferase (Pemt)
5. PE-NMe(18:0/18:3(6Z,9Z,12Z)) + S-Adenosylmethionine => S-Adenosylhomocysteine + PE-NMe2(18:0/18:3(6Z,9Z,12Z)); enzyme: Phosphatidylethanolamine N-methyltransferase (Pemt); EC 2.1.1.71
6. PE-NMe2(18:0/18:3(6Z,9Z,12Z)) + S-Adenosylmethionine => S-Adenosylhomocysteine + PC(18:0/18:3(6Z,9Z,12Z)); enzyme: Phosphatidylethanolamine N-methyltransferase (Pemt); EC 2.1.1.71
7. Transport: PC(18:0/18:3(6Z,9Z,12Z)) [Endoplasmic Reticulum Membrane] => PC(18:0/18:3(6Z,9Z,12Z)) [Mitochondrial membrane]
8. Ethanolamine + Adenosine triphosphate => Adenosine diphosphate + Hydrogen Ion + O-Phosphoethanolamine; enzyme: Choline/ethanolamine kinase (Chka); EC 2.7.1.82
9. Cytidine triphosphate + O-Phosphoethanolamine => CDP-Ethanolamine + Pyrophosphate; enzyme: Ethanolamine-phosphate cytidylyltransferase (Pcyt2); EC 2.7.7.14
10. CDP-Ethanolamine + DG(18:0/18:3(6Z,9Z,12Z)/0:0) => Cytidine monophosphate + PE(18:0/18:3(6Z,9Z,12Z)); enzyme: Cholinephosphotransferase 1 (Chpt1)
11. Choline + Adenosine triphosphate => Adenosine diphosphate + Phosphorylcholine; enzyme: Choline/ethanolamine kinase (Chka)
12. Cytidine triphosphate + Phosphorylcholine => CDP-Choline + Pyrophosphate; enzyme: Choline-phosphate cytidylyltransferase (Pcyt1a); EC 2.7.7.15
13. DG(18:0/18:3(6Z,9Z,12Z)/0:0) + CDP-Choline => Cytidine monophosphate + Hydrogen Ion + PC(18:0/18:3(6Z,9Z,12Z)); enzyme: Cholinephosphotransferase 1 (Chpt1)

## Proteins
Phosphatidylethanolamine N-methyltransferase (Pemt, Q08388); Phosphatidylserine decarboxylase proenzyme, mitochondrial (Pisd, D3ZAW2); Choline-phosphate cytidylyltransferase A (Pcyt1a, P19836); Ethanolamine-phosphate cytidylyltransferase (Pcyt2, O88637); Choline kinase alpha (Chka, Q01134); Cholinephosphotransferase 1 (Chpt1, Q66H21)

## Metabolites
Adenosine diphosphate; Adenosine triphosphate; CDP-Choline; CDP-Ethanolamine; Carbon dioxide; Choline; Cytidine monophosphate; Cytidine triphosphate; DG(18:0/18:3(6Z,9Z,12Z)/0:0); Ethanolamine; Hydrogen Ion; O-Phosphoethanolamine; PC(18:0/18:3(6Z,9Z,12Z)); PE(18:0/18:3(6Z,9Z,12Z)); PE-NMe(18:0/18:3(6Z,9Z,12Z)); PE-NMe2(18:0/18:3(6Z,9Z,12Z)); PS(18:0/18:3(6Z,9Z,12Z)); Phosphorylcholine; Pyrophosphate; S-Adenosylhomocysteine; S-Adenosylmethionine

## References
PMID 10493918, PMID 15489334, PMID 22673903, PMID 2166941, PMID 8381041